Pathway: Valine, leucine and isoleucine degradation - Haemophilus influenzae KR494 (serotype f)
KEGG pathway hik00280
Organism: Haemophilus influenzae KR494 (serotype f) (Prokaryotes > Bacteria > other Gammaproteobacteria > Haemophilus)
Genes are placed on KEGG's reference pathway by orthology. The organism may not use every step.
Class: Metabolism > Amino acid metabolism

[Reactions]
  L-Leucine <=> 4-Methyl-2-oxopentanoate. L-Leucine + 2-Oxoglutarate <=> 4-Methyl-2-oxopentanoate + L-Glutamate (R01090, EC 2.6.1.42). Catalysed by branched-chain amino acid aminotransferase: ilvE (HifGL_000895).
  Enzyme N6-(dihydrolipoyl)lysine => Enzyme N6-(lipoyl)lysine. Enzyme N6-(dihydrolipoyl)lysine + NAD+ <=> Enzyme N6-(lipoyl)lysine + NADH + H+ (R07618, EC 1.8.1.4). Catalysed by dihydrolipoyl dehydrogenase: lpdA (HifGL_000936).
  Acetyl-CoA <=> Acetoacetyl-CoA. 2 Acetyl-CoA <=> CoA + Acetoacetyl-CoA (R00238, EC 2.3.1.9). Catalysed by acetyl-CoA C-acetyltransferase: atoB (HifGL_000446).
  L-Valine <=> 3-Methyl-2-oxobutanoic acid. L-Valine + 2-Oxoglutarate <=> 3-Methyl-2-oxobutanoic acid + L-Glutamate (R01214, EC 2.6.1.42). Catalysed by branched-chain amino acid aminotransferase: ilvE.
  L-Isoleucine <=> (S)-3-Methyl-2-oxopentanoic acid. L-Isoleucine + 2-Oxoglutarate <=> (S)-3-Methyl-2-oxopentanoic acid + L-Glutamate (R02199, EC 2.6.1.42). Catalysed by branched-chain amino acid aminotransferase: ilvE.
